Cardiolipin Biosynthesis CL(i-16:0/i-16:0/a-17:0/20:0) (PW546367)

Organism: Mus musculus
Category: Metabolic
Propagated by homology from PW467178

Summary:
Cardiolipin (CL) is an important component of the inner mitochondrial membrane where it constitutes about 20% of the total lipid composition. It is essential for the optimal function of numerous enzymes that are involved in mitochondrial energy metabolism (Wikipedia). Cardiolipin biosynthesis occurs mainly in the mitochondria, but there also exists an alternative synthesis route for CDP-diacylglycerol that takes place in the endoplasmic reticulum. This second route may supplement this pathway. All membrane-localized enzymes are coloured dark green in the image. First, dihydroxyacetone phosphate (or glycerone phosphate) from glycolysis is used by the cytosolic enzyme glycerol-3-phosphate dehydrogenase [NAD(+)] to synthesize sn-glycerol 3-phosphate. Second, the mitochondrial outer membrane enzyme glycerol-3-phosphate acyltransferase esterifies an acyl-group to the sn-1 position of sn-glycerol 3-phosphate to form 1-acyl-sn-glycerol 3-phosphate (lysophosphatidic acid or LPA). Third, the enzyme 1-acyl-sn-glycerol-3-phosphate acyltransferase converts LPA into phosphatidic acid (PA or 1,2-diacyl-sn-glycerol 3-phosphate) by esterifying an acyl-group to the sn-2 position of the glycerol backbone. PA is then transferred to the inner mitochondrial membrane to continue cardiolipin synthesis. Fourth, magnesium-dependent phosphatidate cytidylyltransferase catalyzes the conversion of PA into CDP-diacylglycerol. Fifth, CDP-diacylglycerol--glycerol-3-phosphate 3-phosphatidyltransferase synthesizes phosphatidylglycerophosphate (PGP). Sixth, phosphatidylglycerophosphatase and protein-tyrosine phosphatase dephosphorylates PGP to form phosphatidylglycerol (PG). Last, cardiolipin synthase catalyzes the synthesis of cardiolipin by transferring a phosphatidyl group from a second CDP-diacylglycerol to PG. It requires a divalent metal cation cofactor.

Reactions among these elements:
1. Dihydroxyacetone phosphate + NADH => Glycerol 3-phosphate + NAD; enzyme: Glycerol-3-phosphate dehydrogenase [NAD(+)], cytoplasmic (Gpd1)

Proteins:
Glycerol-3-phosphate dehydrogenase [NAD(+)], cytoplasmic (Gpd1, P13707); Glycerol-3-phosphate dehydrogenase [NAD(+)], cytoplasmic (Gpd1, Q5DTS5); 1-Acyl-sn-glycerol-3-phosphate acyltransferase epsilon (Agpat5, Q9D1E8); 1-acyl-sn-glycerol-3-phosphate acyltransferase epsilon (Agpat5, Q8CGN6); Phosphatidate cytidylyltransferase 2 (Cds2, Q99L43); Phosphatidate cytidylyltransferase 2 (Cds2, Q6NSU1); CDP-diacylglycerol--glycerol-3-phosphate 3-phosphatidyltransferase, mitochondrial (Pgs1, Q8BHF7); CDP-diacylglycerol--glycerol-3-phosphate 3-phosphatidyltransferase, mitochondrial (Pgs1, Q8R4R7); Phosphatidylglycerophosphatase and protein-tyrosine phosphatase 1 (Ptpmt1, Q66GT5); Phosphatidylglycerophosphatase and protein-tyrosine phosphatase 1 (Ptpmt1, Q9D622); Glycerol-3-phosphate acyltransferase; Cardiolipin synthase

Genes in the diagram:
Gpam, Crls1

Metabolites:
CDP-DG(i-16:0/i-16:0); Coenzyme A; Cytidine monophosphate; Cytidine triphosphate; Dihydroxyacetone phosphate; Glycerol 3-phosphate; Hydrogen Ion; Isohexadecanoyl-CoA; NAD; NADH; PG(16:0/16:0); Phosphate; Pyrophosphate; Water